One subsystem of AGORA 1.03 Collinsella aerofaciens ATCC 25986, a genome-scale metabolic model of Collinsella aerofaciens ATCC 25986: 8 reactions and 14 genes.

1. Alanine Racemase, EC 5.1.1.1
   L-alanine ⇌ D-alanine  (cytosol)
   Genes: 411903.6.peg.1694

2. D-alanine--D-alanine ligase (EC 6.3.2.4)
   2 D-alanine + ATP → ADP + D-Alanyl-D-alanine + H+ + phosphate  (cytosol)
   Genes: 411903.6.peg.1990

3. Argininosuccinate Lyase, EC 4.3.2.1
   N(omega)-(L-Arginino)succinate ⇌ L-argininium(1+) + Fumarate  (cytosol)
   Genes: 411903.6.peg.1997 or 411903.6.peg.212

4. argininosuccinate synthase, reversible
   L-aspartate(1-) + ATP + L-citrulline ⇌ AMP + N(omega)-(L-Arginino)succinate + H+ + Diphosphate  (cytosol)
   Genes: 411903.6.peg.214

5. Asparagine Synthase (Glutamine-Hydrolysing), EC 6.3.5.4
   L-aspartate(1-) + ATP + L-glutamine + H2O → AMP + L-asparagine + L-glutamate(1-) + H+ + Diphosphate  (cytosol)
   Genes: 411903.6.peg.894

6. L-Asparagine Amidohydrolase / Cyanoamino Acid Metabolism / Nitrogen Metabolism Ec:3.5.1.1 Ec:3.5.1.38
   L-asparagine + H2O → L-aspartate(1-) + Ammonium  (cytosol)
   Genes: 411903.6.peg.636

7. L-aspartase, EC 4.3.1.1
   L-aspartate(1-) → Fumarate + Ammonium  (cytosol)
   Genes: 411903.6.peg.826

8. Aspartate Transaminase, EC 2.6.1.1
   2-Oxoglutarate + L-aspartate(1-) ⇌ L-glutamate(1-) + Oxaloacetate  (cytosol)
   Genes: 411903.6.peg.1383 or 411903.6.peg.1476 or 411903.6.peg.314 or 411903.6.peg.367 or 411903.6.peg.500 or 411903.6.peg.945

Subsystem: Alanine and aspartate metabolism